Nicotinate and nicotinamide metabolism in Lactobacillus amylolyticus DSM 11664
Subsystem of Lactobacillus amylolyticus DSM 11664 (Tjmoutinho/Lactobacillus), a genome-scale metabolic model of Lactobacillus amylolyticus DSM 11664. It holds 7 reactions and 6 genes.
The model file names no subsystems; reactions are grouped by the subsystem or pathway that their identifiers have in BiGG, VMH, KEGG or MetaCyc, so a group may be only a fragment of its pathway.

- ATP + N-Ribosylnicotinamide <-> ADP + H+ + Nicotinamide ribonucleotide in the cytosol. ATP:N-ribosylnicotinamide 5'-phosphotransferase (EC 2.7.1.22), encoded by 585524_._3_._peg_._1287.
- ATP + Nicotinamide ribonucleotide <-> NAD + PPi in the cytosol. ATP:nicotinamide-nucleotide adenylyltransferase (EC 2.7.7.1, 2.7.7.18), encoded by 585524_._3_._peg_._432.
- ATP + NAD <-> NADP + ADP + H+ in the cytosol. ATP:NAD+ 2'-phosphotransferase (EC 2.7.1.23), encoded by 585524_._3_._peg_._1477.
- H+ + PRPP + Quinolinate -> CO2 + PPi + Nicotinate ribonucleotide in the cytosol. Nicotinate-nucleotide:pyrophosphate phosphoribosyltransferase (carboxylating) (EC 2.4.2.19), encoded by 585524_._3_._peg_._803.
- ATP + Nicotinate ribonucleotide <-> PPi + Deamido-NAD in the cytosol. ATP:nicotinamide-nucleotide adenylyltransferase (EC 2.7.7.1, 2.7.7.18), encoded by 585524_._3_._peg_._432 or 585524_._3_._peg_._432.
- ATP + NH3 + Deamido-NAD -> NAD + PPi + AMP + 2 H+ in the cytosol. deamido-NAD+:ammonia ligase (AMP-forming) (EC 6.3.1.5, 6.3.5.1), encoded by 585524_._3_._peg_._1592.
- PPi + Nicotinate ribonucleotide <-> PRPP + Niacin in the cytosol. Nicotinate D-ribonucleotide:diphosphate phosphoribosyltransferase (EC 2.4.2.11), encoded by 585524_._3_._peg_._1593.